1496.5992.PATRIC.KEGGprot.bhi (csbl/cdifficile_diet_interactions): Selenocompound metabolism
Organism: an organism or community that the file does not name
8 reactions and 26 genes.
The model file names no subsystems; reactions are grouped by the subsystem or pathway that their identifiers have in BiGG, VMH, KEGG or MetaCyc, so a group may be only a fragment of its pathway.
The model names genes by KEGG entries, such as cdf:CD630_26960. These are probably homologs, not this organism's own genes.

1. Selenocystathionine L-homocysteine-lyase (deaminating) (rxn03379_c), EC 4.4.1.8
   Selenocystathionine + H2O <-> Selenohomocysteine + NH3 + Pyruvate  (cytosol)
   Genes: cdf:CD630_26960 or cdc:CD196_2330 or cdf:CD630_27330 or fpe:Ferpe_0257 or cdc:CD196_1806 or cdf:CD630_34410 or cdc:CD196_2817

2. 5-methyltetrahydropteroyltri-L-glutamate:L-selenohomocysteine Se-methyltransferase (rxn16206_c), EC 2.1.1.13, 2.1.1.14
   5-Methyltetrahydropteroyltri-L-glutamate + Selenohomocysteine <-> Tetrahydropteroyltri-L-glutamate + Selenomethionine  (cytosol)
   Genes: eel:EUBELI_01383 or cdf:CD630_35960

3. Selenomethionine methanethiol-lyase (deaminating) (rxn03263_c), EC 4.4.1.1, 4.4.1.11
   Selenomethionine + H2O <-> Methaneselenol + NH3 + 2-Oxobutyrate  (cytosol)
   Genes: cdf:CD630_35770 or cbi:CLJ_B0032

4. methaneselenol:NADP+ oxidoreductase (rxn16213_c), EC 1.8.1.9
   Methylselenic acid + 2 NADPH + 3 H+ <-> 2 H2O + 2 NADP + Methaneselenol  (cytosol)
   Genes: mcht:MCHIJ_41150 or cdf:CD630_21170 or chy:CHY_0560 or mkr:MKOR_10210 or pdc:CDIF630_01876 or cdf:CD630_23560

5. ATP:selenate adenylyltransferase (rxn23129_c), EC 2.7.7.4
   Selenate + ATP <-> PPi + Adenylylselenate  (cytosol)
   Genes: cace:CACET_c13400 or siw:GH266_22410 or age:AA314_06455 or ebi:EbC_35320 or dvn:HQ394_03370 or azz:DEW08_13305

6. Hydrogen selenide:NADP+ oxidoreductase (rxn32752_c), EC 1.8.1.-, 1.8.1.9
   Selenite + 3 NADPH + 4 H+ <-> Selenide + 3 H2O + 3 NADP  (cytosol)
   Genes: mcht:MCHIJ_41150 or cdf:CD630_21170 or chy:CHY_0560 or mkr:MKOR_10210 or pdc:CDIF630_01876 or cdf:CD630_23560

7. Selenide,Water Dikinase (rxn27531_c), EC 2.7.9.3
   H2O + ATP + Selenide <-> Phosphate + AMP + H+ + Selenophosphate  (cytosol)
   Genes: cdf:CD630_24960

8. Selenocysteine synthase (rxn35492_c), EC 2.9.1.1
   Selenophosphate + L-Seryl-tRNA(Sec) <-> L-Selenocysteinyl-tRNA(Sec) + Phosphate + 2 H+  (cytosol)
   Genes: yfr:AW19_2793 or cdc:CD196_2340

Genes: cdf:CD630_35770, cbi:CLJ_B0032, cdf:CD630_26960, cdc:CD196_2330, cdf:CD630_27330, fpe:Ferpe_0257, cdc:CD196_1806, cdf:CD630_34410, cdc:CD196_2817, cace:CACET_c13400, siw:GH266_22410, age:AA314_06455, ebi:EbC_35320, dvn:HQ394_03370, azz:DEW08_13305, mcht:MCHIJ_41150, cdf:CD630_21170, chy:CHY_0560, mkr:MKOR_10210, pdc:CDIF630_01876, cdf:CD630_23560, yfr:AW19_2793, cdc:CD196_2340, eel:EUBELI_01383, cdf:CD630_35960, cdf:CD630_24960